One subsystem of SRR9206189.asm1 (Gibbons-Lab/2021_microbiome_course_data), a genome-scale metabolic model of an organism or community that the file does not name: 4 reactions and 2 genes.
The model file names no subsystems; reactions are grouped by the subsystem or pathway that their identifiers have in BiGG, VMH, KEGG or MetaCyc, so a group may be only a fragment of its pathway.

- H2O + Xylan (4 backbone units, 1 glcur side chain) ⇌ D-Glucuronate + Xylotetraose in the cytosol. Alpha-glucuronidase, de-branching xylan, no gene assigned.
- 3 H2O + Xylotetraose ⇌ 4 D-Xylose in the cytosol. Exo-xylosidase, encoded by k141_119_169 or k141_125_111.
- 2 H2O + Xylotriose ⇌ 3 D-Xylose in the cytosol. Exo-xylosidase, encoded by k141_119_169 or k141_125_111.
- H2O + Xylobiose ⇌ 2 D-Xylose in the cytosol. Exo-xylosidase, encoded by k141_119_169 or k141_125_111.

Genes: k141_119_169, k141_125_111

Subsystem: Xylan Metabolism